Cardiolipin Biosynthesis CL(a-13:0/16:0/18:2(9Z,11Z)/a-25:0) (SMP0234693)

Organism: Homo sapiens
Category: Metabolite Pathway / Metabolic

Summary
Cardiolipin (CL) is an important component of the inner mitochondrial membrane where it constitutes about 20% of the total lipid composition. It is essential for the optimal function of numerous enzymes that are involved in mitochondrial energy metabolism (Wikipedia). Cardiolipin biosynthesis occurs mainly in the mitochondria, but there also exists an alternative synthesis route for CDP-diacylglycerol that takes place in the endoplasmic reticulum. This second route may supplement this pathway. All membrane-localized enzymes are coloured dark green in the image. First, dihydroxyacetone phosphate (or glycerone phosphate) from glycolysis is used by the cytosolic enzyme glycerol-3-phosphate dehydrogenase [NAD(+)] to synthesize sn-glycerol 3-phosphate. Second, the mitochondrial outer membrane enzyme glycerol-3-phosphate acyltransferase esterifies an acyl-group to the sn-1 position of sn-glycerol 3-phosphate to form 1-acyl-sn-glycerol 3-phosphate (lysophosphatidic acid or LPA). Third, the enzyme 1-acyl-sn-glycerol-3-phosphate acyltransferase converts LPA into phosphatidic acid (PA or 1,2-diacyl-sn-glycerol 3-phosphate) by esterifying an acyl-group to the sn-2 position of the glycerol backbone. PA is then transferred to the inner mitochondrial membrane to continue cardiolipin synthesis. Fourth, magnesium-dependent phosphatidate cytidylyltransferase catalyzes the conversion of PA into CDP-diacylglycerol. Fifth, CDP-diacylglycerol--glycerol-3-phosphate 3-phosphatidyltransferase synthesizes phosphatidylglycerophosphate (PGP). Sixth, phosphatidylglycerophosphatase and protein-tyrosine phosphatase dephosphorylates PGP to form phosphatidylglycerol (PG). Last, cardiolipin synthase catalyzes the synthesis of cardiolipin by transferring a phosphatidyl group from a second CDP-diacylglycerol to PG. It requires a divalent metal cation cofactor.

Reactions among these elements
1. Dihydroxyacetone phosphate + NADH => Glycerol 3-phosphate + NAD; enzyme: Glycerol-3-phosphate dehydrogenase [NAD(+)], cytoplasmic (GPD1)
2. Anteisotridecanoyl-CoA + Glycerol 3-phosphate => Coenzyme A + LysoPA(a-13:0/0:0); enzyme: Glycerol-3-phosphate acyltransferase (GPAM)

Proteins
Glycerol-3-phosphate dehydrogenase [NAD(+)], cytoplasmic (GPD1, P21695); 1-Acyl-sn-glycerol-3-phosphate acyltransferase epsilon (AGPAT5, Q9NUQ2); Phosphatidate cytidylyltransferase 2 (CDS2, O95674); CDP-diacylglycerol--glycerol-3-phosphate 3-phosphatidyltransferase, mitochondrial (PGS1, Q32NB8); Phosphatidylglycerophosphatase and protein-tyrosine phosphatase 1 (PTPMT1, Q8WUK0); Cardiolipin synthase (CRLS1, Q9UJA2); Glycerol-3-phosphate acyltransferase

Genes in the diagram
GPAM

Metabolites
Anteisotridecanoyl-CoA; CDP-DG(18:2(9Z,11Z)/a-25:0); Coenzyme A; Cytidine monophosphate; Cytidine triphosphate; Dihydroxyacetone phosphate; Glycerol 3-phosphate; Hydrogen Ion; LysoPA(a-13:0/0:0); NAD; NADH; PG(16:0/16:0); Phosphate; Pyrophosphate; Water

References
PMID 16678169, PMID 21173190, PMID 22409430, PMID 16460752, PMID 24549054, PMID 7772607, PMID 14702039, PMID 17974005